protein (wtscott31/megasphaera-mjr8396c-gem): sucrose degradation III (sucrose invertase)
Organism: an organism or community that the file does not name
47 reactions and 7 genes.

1. sucrose glucohydrolase, EC 3.2.1.26, 3.2.1.48
   H2O + Sucrose -> D-Glucose + D-Fructose  (cytosol)
   Genes: WP_038444762.1 or WP_038444915.1 or WP_038444982.1 or WP_038445227.1 or WP_051872004.1
   KEGG R00801, R06087; MetaNetX MNXR104638

2. ATP:D-glucose 6-phosphotransferase, EC 2.7.1.1, 2.7.1.2
   D-Glucose + ATP -> H+ + ADP + D-glucose-6-phosphate  (cytosol)
   Genes: WP_011743321.1
   KEGG R00299; MetaNetX MNXR100612

3. D-glucose-6-phosphate aldose-ketose-isomerase, EC 5.3.1.9
   D-glucose-6-phosphate <-> D-fructose-6-phosphate  (cytosol)
   Genes: WP_026647255.1
   KEGG R00771; MetaNetX MNXR106678

4. beta-D-Glucose 6-phosphate ketol-isomerase, EC 5.3.1.9
   beta-D-Glucose 6-phosphate <-> D-fructose-6-phosphate  (cytosol)
   Genes: WP_026647255.1

5. alpha-D-Glucose 6-phosphate ketol-isomerase, EC 5.3.1.9
   D-glucose-6-phosphate <-> beta-D-Glucose 6-phosphate  (cytosol)
   Genes: WP_026647255.1

6. ITP:D-glucose 6-phosphotransferase, EC 2.7.1.1, 2.7.1.2
   D-Glucose + ITP -> H+ + D-glucose-6-phosphate + IDP  (cytosol)
   Genes: WP_011743321.1
   KEGG R00725; MetaNetX MNXR105324

7. dATP:D-glucose 6-phosphotransferase, EC 2.7.1.1, 2.7.1.2
   D-Glucose + dATP -> H+ + D-glucose-6-phosphate + dADP  (cytosol)
   Genes: WP_011743321.1
   KEGG R01139; MetaNetX MNXR105325

8. ATP:D-fructose 6-phosphotransferase, EC 2.7.1.1, 2.7.1.2
   ATP + D-Fructose -> H+ + ADP + D-fructose-6-phosphate  (cytosol)
   Genes: WP_011743321.1
   KEGG R00760; MetaNetX MNXR106668

9. ITP:D-fructose 6-phosphotransferase, EC 2.7.1.1, 2.7.1.2
   D-Fructose + ITP -> H+ + IDP + D-fructose-6-phosphate  (cytosol)
   Genes: WP_011743321.1
   KEGG R00876; MetaNetX MNXR106729

10. dATP:D-fructose 6-phosphotransferase, EC 2.7.1.1, 2.7.1.2
   D-Fructose + dATP -> H+ + D-fructose-6-phosphate + dADP  (cytosol)
   Genes: WP_011743321.1
   KEGG R01140; MetaNetX MNXR106836

11. ATP:D-fructose 6-phosphotransferase, EC 2.7.1.1, 2.7.1.2
   ATP + D-Fructose -> H+ + ADP + 6-O-phosphonato-beta-D-fructofuranose  (cytosol)
   Genes: WP_011743321.1

12. alpha-D-Glucose 6-phosphate ketol-isomerase, EC 5.3.1.9
   6-O-phosphonato-alpha-D-glucopyranose <-> 6-O-phosphonato-beta-D-fructofuranose  (cytosol)
   Genes: WP_026647255.1

13. ITP:D-fructose 6-phosphotransferase, EC 2.7.1.1, 2.7.1.2
   D-Fructose + ITP -> H+ + IDP + 6-O-phosphonato-beta-D-fructofuranose  (cytosol)
   Genes: WP_011743321.1

14. dATP:D-fructose 6-phosphotransferase, EC 2.7.1.1, 2.7.1.2
   D-Fructose + dATP -> H+ + dADP + 6-O-phosphonato-beta-D-fructofuranose  (cytosol)
   Genes: WP_011743321.1

15. ATP:D-mannose 6-phosphotransferase, EC 2.7.1.1, 2.7.1.2
   ATP + D-Mannose -> H+ + ADP + D-mannose-6-phosphate  (cytosol)
   Genes: WP_011743321.1
   KEGG R01326; MetaNetX MNXR95795

16. ITP:D-mannose 6-phosphotransferase, EC 2.7.1.1, 2.7.1.2
   ITP + D-Mannose -> H+ + IDP + D-mannose-6-phosphate  (cytosol)
   Genes: WP_011743321.1
   KEGG R01327; MetaNetX MNXR105328

17. dATP:D-mannose 6-phosphotransferase, EC 2.7.1.1, 2.7.1.2
   dATP + D-Mannose -> H+ + dADP + D-mannose-6-phosphate  (cytosol)
   Genes: WP_011743321.1
   KEGG R01330; MetaNetX MNXR105329

18. ATP:beta-D-glucose 6-phosphotransferase, EC 2.7.1.1, 2.7.1.2
   beta-D-Glucose + ATP -> H+ + ADP + beta-D-Glucose 6-phosphate  (cytosol)
   Genes: WP_011743321.1
   KEGG R01600; MetaNetX MNXR107081

19. ATP:D-glucosamine 6-phosphotransferase, EC 2.7.1.1, 2.7.1.2
   ATP + GLUM -> H+ + ADP + D-Glucosamine phosphate  (cytosol)
   Genes: WP_011743321.1
   KEGG R01961; MetaNetX MNXR100613

20. ITP:D-glucosamine 6-phosphotransferase, EC 2.7.1.1, 2.7.1.2
   ITP + GLUM -> H+ + IDP + D-Glucosamine phosphate  (cytosol)
   Genes: WP_011743321.1
   KEGG R01964; MetaNetX MNXR105330

21. dATP:D-glucosamine 6-phosphotransferase, EC 2.7.1.1, 2.7.1.2
   dATP + GLUM -> H+ + D-Glucosamine phosphate + dADP  (cytosol)
   Genes: WP_011743321.1
   KEGG R01965; MetaNetX MNXR105331

22. Raffinose fructohydrolase, EC 3.2.1.26, 3.2.1.48
   H2O + Melitose -> D-Fructose + Melibiose  (cytosol)
   Genes: WP_038444762.1 or WP_038444915.1
   KEGG R02410, R06100; MetaNetX MNXR103420

23. ATP:D-hexose 6-phosphotransferase, EC 2.7.1.1, 2.7.1.2
   ATP + D-Hexose -> ADP + D-Hexose 6-phosphate  (cytosol)
   Genes: WP_011743321.1
   KEGG R02848; MetaNetX MNXR107773

24. ITP:D-hexose 6-phosphotransferase, EC 2.7.1.1, 2.7.1.2
   ITP + D-Hexose -> IDP + D-Hexose 6-phosphate  (cytosol)
   Genes: WP_011743321.1
   KEGG R02849; MetaNetX MNXR107774

25. dATP:D-hexose 6-phosphotransferase, EC 2.7.1.1, 2.7.1.2
   dATP + D-Hexose -> dADP + D-Hexose 6-phosphate  (cytosol)
   Genes: WP_011743321.1
   KEGG R02850; MetaNetX MNXR107775

26. ATP:D-hexose 6-phosphotransferase, EC 2.7.1.1, 2.7.1.2
   ATP + Sorbitol -> H+ + ADP + Sorbitol 6-phosphate  (cytosol)
   Genes: WP_011743321.1
   KEGG R02865; MetaNetX MNXR107786

27. ITP:D-hexose 6-phosphotransferase, EC 2.7.1.1, 2.7.1.2
   ITP + Sorbitol -> H+ + IDP + Sorbitol 6-phosphate  (cytosol)
   Genes: WP_011743321.1
   KEGG R02867; MetaNetX MNXR107788

28. dATP:D-hexose 6-phosphotransferase, EC 2.7.1.1, 2.7.1.2
   Sorbitol + dATP -> H+ + dADP + Sorbitol 6-phosphate  (cytosol)
   Genes: WP_011743321.1
   KEGG R02868; MetaNetX MNXR107789

29. Stachyose fructohydrolase, EC 3.2.1.26, 3.2.1.48
   H2O + Stachyose -> D-Fructose + Manninotriose  (cytosol)
   Genes: WP_038444762.1 or WP_038444915.1
   KEGG R03635, R06101; MetaNetX MNXR108314

30. Sucrose 6-phosphate fructohydrolase, EC 3.2.1.26, 3.2.1.48
   H2O + 6-Phosphosucrose -> D-glucose-6-phosphate + D-Fructose  (cytosol)
   Genes: WP_038444762.1 or WP_038444915.1
   KEGG R03921; MetaNetX MNXR99590

31. ITP:D-glucose 6-phosphotransferase, EC 2.7.1.1, 2.7.1.2
   beta-D-Glucose + ITP -> H+ + IDP + beta-D-Glucose 6-phosphate  (cytosol)
   Genes: WP_011743321.1

32. sucrose alpha-glucohydrolase, EC 3.2.1.26, 3.2.1.48
   H2O + Sucrose -> ALPHA-D-GLUCOSE + FRUCTOSE  (cytosol)
   Genes: WP_038444762.1 or WP_038444915.1

33. ITP:D-glucose 6-phosphotransferase, EC 2.7.1.1, 2.7.1.2
   ITP + ALPHA-D-GLUCOSE -> H+ + IDP + 6-O-phosphonato-alpha-D-glucopyranose  (cytosol)
   Genes: WP_011743321.1

34. dATP:D-glucose 6-phosphotransferase, EC 2.7.1.1, 2.7.1.2
   dATP + ALPHA-D-GLUCOSE -> H+ + dADP + 6-O-phosphonato-alpha-D-glucopyranose  (cytosol)
   Genes: WP_011743321.1

35. ATP:alpha-D-glucose 6-phosphotransferase, EC 2.7.1.1, 2.7.1.2
   ATP + ALPHA-D-GLUCOSE -> H+ + ADP + 6-O-phosphonato-alpha-D-glucopyranose  (cytosol)
   Genes: WP_011743321.1

36. ATP:D-fructose 6-phosphotransferase, EC 2.7.1.1, 2.7.1.2
   ATP + FRUCTOSE -> H+ + ADP + 6-O-phosphonato-beta-D-fructofuranose  (cytosol)
   Genes: WP_011743321.1

37. dATP:D-glucose 6-phosphotransferase, EC 2.7.1.1, 2.7.1.2
   beta-D-Glucose + dATP -> H+ + dADP + beta-D-Glucose 6-phosphate  (cytosol)
   Genes: WP_011743321.1

38. ATP:D-mannose 6-phosphotransferase, EC 2.7.1.1, 2.7.1.2
   ATP + ALPHA-D-MANNOSE -> H+ + ADP + D-mannose-6-phosphate  (cytosol)
   Genes: WP_011743321.1

39. ATP:D-mannose 6-phosphotransferase, EC 2.7.1.1, 2.7.1.2
   ATP + beta-D-Mannose -> H+ + ADP + D-mannose-6-phosphate  (cytosol)
   Genes: WP_011743321.1

40. ITP:D-mannose 6-phosphotransferase, EC 2.7.1.1, 2.7.1.2
   ITP + ALPHA-D-MANNOSE -> H+ + IDP + D-mannose-6-phosphate  (cytosol)
   Genes: WP_011743321.1

41. ITP:D-mannose 6-phosphotransferase, EC 2.7.1.1, 2.7.1.2
   ITP + beta-D-Mannose -> H+ + IDP + D-mannose-6-phosphate  (cytosol)
   Genes: WP_011743321.1

42. dATP:D-mannose 6-phosphotransferase, EC 2.7.1.1, 2.7.1.2
   dATP + ALPHA-D-MANNOSE -> H+ + dADP + D-mannose-6-phosphate  (cytosol)
   Genes: WP_011743321.1

43. dATP:D-mannose 6-phosphotransferase, EC 2.7.1.1, 2.7.1.2
   dATP + beta-D-Mannose -> H+ + dADP + D-mannose-6-phosphate  (cytosol)
   Genes: WP_011743321.1

44. ATP:D-glucosamine 6-phosphotransferase, EC 2.7.1.1, 2.7.1.2
   ATP + beta-D-Glucosamine -> H+ + ADP + D-Glucosamine phosphate  (cytosol)
   Genes: WP_011743321.1

45. ITP:D-glucosamine 6-phosphotransferase, EC 2.7.1.1, 2.7.1.2
   ITP + beta-D-Glucosamine -> H+ + IDP + D-Glucosamine phosphate  (cytosol)
   Genes: WP_011743321.1

46. dATP:D-glucosamine 6-phosphotransferase, EC 2.7.1.1, 2.7.1.2
   dATP + beta-D-Glucosamine -> H+ + D-Glucosamine phosphate + dADP  (cytosol)
   Genes: WP_011743321.1

47. R06102, EC 3.2.1.26, 3.2.1.48
   H2O + 6-Phosphosucrose -> 6-O-phosphonato-alpha-D-glucopyranose + FRUCTOSE  (cytosol)
   Genes: WP_038444762.1 or WP_038444915.1

Genes: WP_011743321.1, WP_026647255.1, WP_038444762.1, WP_038444915.1, WP_038444982.1, WP_038445227.1, WP_051872004.1